One subsystem of Klebsiella_SEED_model (itsamit/GCM), a genome-scale metabolic model of an organism or community that the file does not name: 9 reactions and 7 genes.
The model file names no subsystems; reactions are grouped by the subsystem or pathway that their identifiers have in BiGG, VMH, KEGG or MetaCyc, so a group may be only a fragment of its pathway.

reaction | equation | compartment | EC | gene rule | PMID
D ribulose 5 phosphate formate lyase L 3 4 dihydroxybutan 2 one 4 phosphate forming | D-Ribulose5-phosphate -> Formate + H+ + 3-4-dihydroxy-2-butanone4-phosphate | cytosol_0 | 4.1.99.12 | fig|6666666.1000593.peg.1692 and fig|6666666.1000593.peg.3159 | -
5 amino 6 D ribitylaminouracil butanedionetransferase | 4--1-D-Ribitylamino-5-aminouracil + 3-4-dihydroxy-2-butanone4-phosphate <-> 2 H2O + Phosphate + H+ + 6-7-Dimethyl-8--1-D-ribityllumazine | cytosol_0 | 2.5.1.78 | fig|6666666.1000593.peg.2199 | -
6 7 Dimethyl 8 1 D ribityllumazine 6 7 dimethyl 8 1 D ribityllumazine 2 3 butanediyltransferase | H+ + 2 6-7-Dimethyl-8--1-D-ribityllumazine -> Riboflavin + 4--1-D-Ribitylamino-5-aminouracil | cytosol_0 | 2.5.1.9 | fig|6666666.1000593.peg.3283 | -
ATP:riboflavin 5'-phosphotransferase | ATP + Riboflavin <-> ADP + FMN + H+ | cytosol_0 | 2.7.1.26 | fig|6666666.1000593.peg.263 and fig|6666666.1000593.peg.263 | -
ATP:FMN adenylyltransferase | ATP + FMN -> PPi + FAD | cytosol_0 | 2.7.7.2 | fig|6666666.1000593.peg.263 and fig|6666666.1000593.peg.263 | -
GTP 7 8 8 9 dihydrolase diphosphate forming | 3 H2O + GTP -> PPi + Formate + 3 H+ + 2,5-Diamino-6-(5'-phosphoribosylamino)-4-pyrimidineone | cytosol_0 | 3.5.4.25 | fig|6666666.1000593.peg.3159 | -
2 5 Diamino 6 hydroxy 4 5 phosphoribosylamino pyrimidine 2 aminohydrolase | H2O + H+ + 2,5-Diamino-6-(5'-phosphoribosylamino)-4-pyrimidineone -> NH3 + 5-Amino-6--5-phosphoribosylaminouracil | cytosol_0 | 3.5.4.26 | (fig|6666666.1000593.peg.2198 and fig|6666666.1000593.peg.2198) or fig|6666666.1000593.peg.3793 | -
5-amino-6-(5-phosphoribitylamino)uracil:NADP+ 1'-oxidoreductase | NADP + 5-Amino-6--5-phosphoribitylaminouracil <-> NADPH + H+ + 5-Amino-6--5-phosphoribosylaminouracil | cytosol_0 | 1.1.1.193 | fig|6666666.1000593.peg.2198 or fig|6666666.1000593.peg.2198 | -
pyrimidine phosphatase | H2O + 5-Amino-6--5-phosphoribitylaminouracil -> Phosphate + 4--1-D-Ribitylamino-5-aminouracil | cytosol_0 | 3.1.3.-, 3.1.3.104 | unknown gene | -

Subsystem: Riboflavin metabolism